One subsystem of iCTH665 (maranasgroup/iCTH669), a genome-scale metabolic model of an organism or community that the file does not name: 6 reactions and 7 genes.
The model file names no subsystems; reactions are grouped by the subsystem or pathway that their identifiers have in BiGG, VMH, KEGG or MetaCyc, so a group may be only a fragment of its pathway.

1. UDP-glucuronate 5-epimerase, EC 5.1.3.12
   UDPglucuronate_c ⇌ UDP-L-iduronate  (cytosol)
   Genes: GenBank_NAD__dependent_epimerase/dehydratase_Clo1313_1999 or GenBank_NAD__dependent_epimerase/dehydratase_Clo1313_0892

2. CTP:N-glycoloylneuraminate cytidylyltransferase, EC 2.7.7.43
   NeuNGc + CTP_c → CMP-NeuNGc + PPi_c  (cytosol)
   Genes: GenBank_acylneuraminate_cytidylyltransferase_Clo1313_0228

3. UTP:N-acetyl-alpha-D-glucosamine-1-phosphate uridylyltransferase, EC 2.7.7.23
   N Acetyl D glucosamine1 phosphate c + UTP_c + H plus c → PPi_c + UDP N acetylglucosamine c  (cytosol)
   Genes: GenBank_UDP__N__acetylglucosamine_pyrophosphorylase_Clo1313_0217

4. UDP-N-acetylmuramate:NAD+ oxidoreductase, EC 1.1.1.158
   H plus c + NADH_c + UDP N acetylglucosamine enolpyruvate c → NAD_c + UDP MurNAc c  (cytosol)
   Genes: GenBank_UDP__N__acetylenolpyruvoylglucosamine_reductase_Clo1313_2119

5. UDP-N-acetyl-D-galactosamine dehydrogenase, EC 1.1.1.-
   H2O_c + 2 NAD_c + UDP N acetyl D galactosamine c ⇌ 3 H plus c + 2 NADH_c + UDP N acetyl D galactosaminuronic acid c  (cytosol)
   Genes: GenBank_nucleotide_sugar_dehydrogenase_Clo1313_3003

6. CDP 4 dehydro 6 deoxyglucose reductase (NADP), EC 1.17.1.1
   CDP 4 dehydro 6 deoxy D glucose c + H plus c + NADPH_c → CDP 4 dehydro 3 6 dideoxy D glucose c + H2O_c + NADP_c  (cytosol)
   Genes: GenBank_DegT/DnrJ/EryC1/StrS_aminotransferase_Clo1313_0145

Genes: GenBank_UDP__N__acetylglucosamine_pyrophosphorylase_Clo1313_0217, GenBank_NAD__dependent_epimerase/dehydratase_Clo1313_1999, GenBank_NAD__dependent_epimerase/dehydratase_Clo1313_0892, GenBank_UDP__N__acetylenolpyruvoylglucosamine_reductase_Clo1313_2119, GenBank_DegT/DnrJ/EryC1/StrS_aminotransferase_Clo1313_0145, GenBank_acylneuraminate_cytidylyltransferase_Clo1313_0228, GenBank_nucleotide_sugar_dehydrogenase_Clo1313_3003

Subsystem: Amino sugar and nucleotide sugar metabolism